Carotenoid biosynthesis in Mycobacterium triplex
Subsystem of 47839.7 (emmamglass/ProbioticsAndWomensHealth), a genome-scale metabolic model of Mycobacterium triplex. It holds 10 reactions and 4 genes.
The model file names no subsystems; reactions are grouped by the subsystem or pathway that their identifiers have in BiGG, VMH, KEGG or MetaCyc, so a group may be only a fragment of its pathway.
Identifiers like mpo:Mpop_2850 are KEGG genes, often of other species, which seem to stand in for this genome's matching genes.

- 3,4-Dehydrorhodopin + S-Adenosyl-L-methionine <=> Anhydrorhodovibrin + S-Adenosyl-homocysteine + H+ in the cytosol. S-Adenosyl-L-Methionine:Demethylspheroidene O-Methyltransferase (EC 2.1.1.-, 2.1.1.210), encoded by mpo:Mpop_2850.
- Hydroxyspirilloxanthin + S-Adenosyl-L-methionine <=> Spirilloxanthin + S-Adenosyl-homocysteine + H+ in the cytosol. S-Adenosyl-L-Methionine:Demethylspheroidene O-Methyltransferase (EC 2.1.1.-, 2.1.1.210), encoded by mpo:Mpop_2850.
- Rhodopin + S-Adenosyl-L-methionine <=> 3,4-Dihydroanhydrorhodovibrin + S-Adenosyl-homocysteine + H+ in the cytosol. S-Adenosyl-L-Methionine:Demethylspheroidene O-Methyltransferase (EC 2.1.1.210), encoded by mpo:Mpop_2850.
- 3',4'-Dihydrorhodovibrin + S-Adenosyl-L-methionine <=> 3,4,3',4'-Tetrahydrospirilloxanthin + S-Adenosyl-homocysteine + H+ in the cytosol. S-Adenosyl-L-Methionine:Demethylspheroidene O-Methyltransferase (EC 2.1.1.210), encoded by mpo:Mpop_2850.
- Demethylspheroidene + S-Adenosyl-L-methionine <=> Spheroidene + S-Adenosyl-homocysteine + H+ in the cytosol. S-Adenosyl-L-Methionine:Demethylspheroidene O-Methyltransferase (EC 2.1.1.210), encoded by mpo:Mpop_2850.
- 2 Geranylgeranyl diphosphate => PPi + H+ + Prephytoene diphosphate in the cytosol. Prephytoene-Diphosphate Synthase (EC 2.5.1.32, 2.5.1.99), encoded by noo:FE634_21990.
- Prephytoene diphosphate <=> 15-cis-Phytoene + PPi + H+ in the cytosol. Prephytoene-Diphosphate Synthase (EC 2.5.1.32), encoded by noo:FE634_21990.
- Prephytoene diphosphate <=> Phytoene + PPi + H+ in the cytosol. PSase (EC 2.5.1.32), encoded by noo:FE634_21990.
- Zeaxanthin + 2 UDP-glucose <=> Zeaxanthin diglucoside + 2 UDP in the cytosol. Zeaxanthin Glucosyltransferase (EC 2.4.1.276), encoded by lrs:PX52LOC_02053.
- Lycopene => gamma-Carotene in the cytosol. Lycopene Beta-Cyclase (EC 5.5.1.19), encoded by plab:C6361_28405.